A KEGG organism pathway
Organism: Aspergillus fumigatus (Eukaryotes > Fungi > Ascomycetes > Eurotiomycetes) (part 4 of 11)
The steps and any description are KEGG's general ones. This genome's genes are matched to them by orthology.

Reaction sequence 45
2. alpha-Isopropylmalate => (2R,3S)-3-Isopropylmalate. alpha-Isopropylmalate <=> 2-Isopropylmaleate + H2O (R03968, EC 4.2.1.33). Catalysed by 3-isopropylmalate dehydratase: AFUA_2G11260. Then: (2R,3S)-3-Isopropylmalate <=> 2-Isopropylmaleate + H2O (R04001, EC 4.2.1.33). Catalysed by 3-isopropylmalate dehydratase: AFUA_2G11260.
3. (2R,3S)-3-Isopropylmalate <=> 4-Methyl-2-oxopentanoate. (2R,3S)-3-Isopropylmalate + NAD+ <=> (2S)-2-Isopropyl-3-oxosuccinate + NADH + H+ (R04426, EC 1.1.1.85). Catalysed by 3-isopropylmalate dehydrogenase: AFUA_1G15780, AFUA_6G13590. Then: 4-Methyl-2-oxopentanoate + CO2 <=> (2S)-2-Isopropyl-3-oxosuccinate (R01652). Non-enzymatic.

Reaction sequence 46
1. Acetyl-CoA <=> Malonyl-CoA. ATP + Acetyl-CoA + HCO3- <=> ADP + Orthophosphate + Malonyl-CoA (R00742, EC 6.4.1.2). Catalysed by acetyl-CoA carboxylase / biotin carboxylase 1: AFUA_2G08670.
2. Malonyl-CoA <=> Malonyl-[acyl-carrier protein]. Malonyl-CoA + Acyl-carrier protein <=> CoA + Malonyl-[acyl-carrier protein] (R01626, EC 2.3.1.39, 2.3.1.86). Catalysed by [acyl-carrier-protein] S-malonyltransferase: AFUA_4G05850; fatty acid synthase subunit beta, fungi type: AFUA_3G04220.
3. From the substrate of step 1: Acetyl-CoA <=> Acetyl-[acyl-carrier protein]. Acetyl-CoA + Acyl-carrier protein <=> CoA + Acetyl-[acyl-carrier protein] (R01624, EC 2.3.1.86). Catalysed by fatty acid synthase subunit beta, fungi type: AFUA_3G04220.
4. Acetyl-[acyl-carrier protein] + Malonyl-[acyl-carrier protein] <=> Acetoacetyl-[acp]. Reaction R04355 (AFUA_3G04210, AFUA_2G05760), as in step 1 of reaction sequence 1.

Reaction sequence 47
1. sn-Glycerol 3-phosphate <=> 1-Acyl-sn-glycerol 3-phosphate. sn-Glycerol 3-phosphate + Acyl-CoA <=> 1-Acyl-sn-glycerol 3-phosphate + CoA (R00851, EC 2.3.1.15). Catalysed by glycerol-3-phosphate O-acyltransferase / dihydroxyacetone phosphate acyltransferase: AFUA_4G11360.
2. 1-Acyl-sn-glycerol 3-phosphate <=> Phosphatidate. Phosphatidate + CoA <=> 1-Acyl-sn-glycerol 3-phosphate + Acyl-CoA (R02241, EC 2.3.1.51). Catalysed by lysophosphatidate acyltransferase: AFUA_2G08600; lysophospholipid acyltransferase: AFUA_6G04860; TAG lipase / steryl ester hydrolase / phospholipase A2 / LPA acyltransferase: AFUA_4G08440; 1-acylglycerol-3-phosphate O-acyltransferase: AFUA_2G14220.
3. Phosphatidate <=> 1,2-Diacyl-sn-glycerol. Phosphatidate + H2O <=> 1,2-Diacyl-sn-glycerol + Orthophosphate (R02239, EC 3.1.3.4). Catalysed by phosphatidate phosphatase LPIN: AFUA_1G14610.
4. 1,2-Diacyl-sn-glycerol <=> Triacylglycerol. Triacylglycerol + CoA <=> 1,2-Diacyl-sn-glycerol + Acyl-CoA (R02251, EC 2.3.1.20). Catalysed by diacylglycerol O-acyltransferase 1: AFUA_2G08380.

Reaction sequence 48
1. D-Fructose 6-phosphate <=> D-Glucosamine 6-phosphate. L-Glutamine + D-Fructose 6-phosphate <=> L-Glutamate + D-Glucosamine 6-phosphate (R00768, EC 2.6.1.16). Catalysed by glutamine---fructose-6-phosphate transaminase (isomerizing): AFUA_6G06340.
2. D-Glucosamine 6-phosphate <=> N-Acetyl-D-glucosamine 6-phosphate. Acetyl-CoA + D-Glucosamine 6-phosphate <=> CoA + N-Acetyl-D-glucosamine 6-phosphate (R02058, EC 2.3.1.4). Catalysed by glucosamine-phosphate N-acetyltransferase: AFUA_6G02460.
3. N-Acetyl-D-glucosamine 6-phosphate <=> N-Acetyl-alpha-D-glucosamine 1-phosphate (R08193, EC 5.4.2.3). Catalysed by phosphoacetylglucosamine mutase: AFUA_1G06210.
4. N-Acetyl-alpha-D-glucosamine 1-phosphate <=> UDP-N-acetyl-alpha-D-glucosamine. UTP + N-Acetyl-alpha-D-glucosamine 1-phosphate <=> Diphosphate + UDP-N-acetyl-alpha-D-glucosamine (R00416, EC 2.7.7.23). Catalysed by UDP-N-acetylglucosamine/UDP-N-acetylgalactosamine diphosphorylase: AFUA_7G02180.

Reaction sequence 49
1. L-Tryptophan + Anthranilate + L-Alanine <=> Fumiquinazoline F. Anthranilate + L-Tryptophan + L-Alanine + 3 ATP <=> Fumiquinazoline F + 3 AMP + 3 Diphosphate + H2O (R12417, EC 6.3.2.-). Catalysed by fumiquinazoline F synthetase: AFUA_6G12080.
2. Fumiquinazoline F <=> Fumiquinazoline F-indoline-2',3'-diol. Fumiquinazoline F + 3 [Reduced NADPH---hemoprotein reductase] + 2 Oxygen <=> Fumiquinazoline F-indoline-2',3'-diol + 3 [Oxidized NADPH---hemoprotein reductase] + 2 H2O (R12418, EC 1.14.14.-). Catalysed by fumiquinazoline F monooxygenase: AFUA_6G12060.
3. Fumiquinazoline F-indoline-2',3'-diol <=> Fumiquinazoline A. Fumiquinazoline F-indoline-2',3'-diol + L-Alanine + ATP <=> Fumiquinazoline A + AMP + Diphosphate + H2O (R12419, EC 6.3.2.-). Catalysed by fumiquinazoline A synthase: AFUA_6G12050.
4. Fumiquinazoline A <=> Fumiquinazoline C. Fumiquinazoline A + Oxygen <=> Fumiquinazoline C + Hydrogen peroxide (R12420, EC 1.5.3.-). Catalysed by fumiquinazoline A oxidase: AFUA_6G12070.
5. Fumiquinazoline C <=> Fumiquinazoline D (R12421). Non-enzymatic.

Reaction sequence 50 (genes listed for only part of it)
1. Chanoclavine-I aldehyde <=> Dihydrochanoclavine-I aldehyde. Dihydrochanoclavine-I aldehyde + NADP+ <=> Chanoclavine-I aldehyde + NADPH + H+ (R12090, EC 1.3.1.100). Catalysed by chanoclavine-I aldehyde reductase: AFUA_2G17960.
2. Dihydrochanoclavine-I aldehyde => 6,8-Dimethyl-6,7-didehydroergoline. Dihydrochanoclavine-I aldehyde + H+ <=> 6,8-Dimethyl-6,7-didehydroergoline + H2O (R12091). Non-enzymatic.
3. 6,8-Dimethyl-6,7-didehydroergoline <=> Festuclavine. Festuclavine + NAD+ <=> 6,8-Dimethyl-6,7-didehydroergoline + NADH + H+ (R10163, EC 1.5.1.44). Catalysed by festuclavine dehydrogenase: AFUA_2G17970.
4. Festuclavine => Fumigaclavine B. Reaction R12093. No gene is listed for this step.
5. Fumigaclavine B <=> Fumigaclavine A. Acetyl-CoA + Fumigaclavine B <=> CoA + Fumigaclavine A (R10200, EC 2.3.1.205). Catalysed by fumigaclavine B O-acetyltransferase: AFUA_2G18020.
6. Fumigaclavine A <=> Fumigaclavine C. Fumigaclavine A + Dimethylallyl diphosphate <=> Fumigaclavine C + Diphosphate (R10201, EC 2.5.1.100). Catalysed by fumigaclavine A dimethylallyltransferase: AFUA_2G17990.

Reaction sequence 51
1. (R)-Mevalonate <=> Mevalonyl-CoA (R13751). Catalysed by mevalonyl-CoA ligase: AFUA_1G17190.
2. Mevalonyl-CoA <=> Anhydromevalonyl-CoA. Mevalonyl-CoA <=> Anhydromevalonyl-CoA + H2O (R13752). Catalysed by mevalonyl-CoA hydratase: AFUA_3G03410.
3. New starting compound: L-Ornithine <=> N5-Hydroxy-L-ornithine. L-Ornithine + NADH + H+ + Oxygen <=> N5-Hydroxy-L-ornithine + NAD+ + H2O (R10790, EC 1.14.13.196). Catalysed by L-ornithine N5-monooxygenase: AFUA_2G07680. Alternatively: L-Ornithine + NADPH + H+ + Oxygen <=> N5-Hydroxy-L-ornithine + NADP+ + H2O (R10789, EC 1.14.13.195, 1.14.13.196). Catalysed by L-ornithine N5-monooxygenase: AFUA_2G07680.
4. Anhydromevalonyl-CoA + N5-Hydroxy-L-ornithine <=> N5-Anhydromevalonyl-N5-hydroxy-L-ornithine. N5-Hydroxy-L-ornithine + Anhydromevalonyl-CoA <=> N5-Anhydromevalonyl-N5-hydroxy-L-ornithine + CoA (R13753, EC 2.3.1.-). Catalysed by N5-hydroxy-L-ornithine N5-transacylase: AFUA_3G03400.
5. N5-Anhydromevalonyl-N5-hydroxy-L-ornithine <=> Fusarinine C. 3 N5-Anhydromevalonyl-N5-hydroxy-L-ornithine <=> Fusarinine C (R13754). Catalysed by fusarinine C synthase: AFUA_3G03420.

Reaction sequence 52
1. 3-Phospho-D-glycerate <=> 3-Phosphonooxypyruvate. 3-Phospho-D-glycerate + NAD+ <=> 3-Phosphonooxypyruvate + NADH + H+ (R01513, EC 1.1.1.95). Catalysed by D-3-phosphoglycerate dehydrogenase / 2-oxoglutarate reductase: AFUA_2G04490, AFUA_5G05500.
2. 3-Phosphonooxypyruvate <=> O-Phospho-L-serine. O-Phospho-L-serine + 2-Oxoglutarate <=> 3-Phosphonooxypyruvate + L-Glutamate (R04173, EC 2.6.1.52). Catalysed by phosphoserine aminotransferase: AFUA_6G04970.
3. O-Phospho-L-serine <=> L-Serine. O-Phospho-L-serine + H2O <=> L-Serine + Orthophosphate (R00582, EC 3.1.3.3). Catalysed by phosphoserine phosphatase: AFUA_3G06550.

Reaction sequence 53
1. Chorismate <=> Prephenate (R01715, EC 5.4.99.5). Catalysed by chorismate mutase: AFUA_5G13130.
2. Prephenate <=> Phenylpyruvate. Prephenate <=> Phenylpyruvate + H2O + CO2 (R01373, EC 4.2.1.51). Catalysed by prephenate dehydratase: AFUA_5G05690.
3. Phenylpyruvate <=> L-Phenylalanine. L-Phenylalanine + 2-Oxoglutarate <=> Phenylpyruvate + L-Glutamate (R00694, EC 2.6.1.1, 2.6.1.5, 2.6.1.57, 2.6.1.9). Catalysed by histidinol-phosphate aminotransferase: AFUA_1G14090; aromatic amino acid aminotransferase I / 2-aminoadipate transaminase: AFUA_2G13630; aspartate aminotransferase, cytoplasmic: AFUA_1G04160, AFUA_2G09650, AFUA_6G02490; aspartate aminotransferase, mitochondrial: AFUA_4G10410.

Reaction sequence 54
1. Dimethylallyl diphosphate + Isopentenyl diphosphate <=> Geranyl diphosphate. Dimethylallyl diphosphate + Isopentenyl diphosphate <=> Diphosphate + Geranyl diphosphate (R01658, EC 2.5.1.1). Catalysed by farnesyl diphosphate synthase: AFUA_5G02450; geranylgeranyl diphosphate synthase, type III: AFUA_1G13160, AFUA_8G02400.
2. Geranyl diphosphate + Isopentenyl diphosphate <=> trans,trans-Farnesyl diphosphate. Geranyl diphosphate + Isopentenyl diphosphate <=> Diphosphate + trans,trans-Farnesyl diphosphate (R02003, EC 2.5.1.10). Catalysed by farnesyl diphosphate synthase: AFUA_5G02450; geranylgeranyl diphosphate synthase, type III: AFUA_1G13160, AFUA_8G02400.
3. trans,trans-Farnesyl diphosphate + Isopentenyl diphosphate <=> Geranylgeranyl diphosphate. trans,trans-Farnesyl diphosphate + Isopentenyl diphosphate <=> Diphosphate + Geranylgeranyl diphosphate (R02061, EC 2.5.1.29). Catalysed by geranylgeranyl diphosphate synthase, type III: AFUA_1G13160, AFUA_8G02400.

Reaction sequence 55
1. L-Glutamate <=> L-Glutamyl 5-phosphate. ATP + L-Glutamate <=> ADP + L-Glutamyl 5-phosphate (R00239, EC 2.7.2.11). Catalysed by glutamate 5-kinase: AFUA_2G07570.
2. L-Glutamyl 5-phosphate <=> L-Glutamate 5-semialdehyde. L-Glutamate 5-semialdehyde + Orthophosphate + NADP+ <=> L-Glutamyl 5-phosphate + NADPH + H+ (R03313, EC 1.2.1.41). Catalysed by glutamate-5-semialdehyde dehydrogenase: AFUA_2G07350.
3. L-Glutamate 5-semialdehyde <=> (S)-1-Pyrroline-5-carboxylate. L-Glutamate 5-semialdehyde <=> (S)-1-Pyrroline-5-carboxylate + H2O (R03314). Non-enzymatic.
4. (S)-1-Pyrroline-5-carboxylate <=> L-Proline. L-Proline + NADP+ <=> (S)-1-Pyrroline-5-carboxylate + NADPH + H+ (R01251, EC 1.5.1.2). Catalysed by pyrroline-5-carboxylate reductase: AFUA_3G02310, AFUA_5G14770.

Reaction sequence 56
1. Triacylglycerol <=> 1,2-Diacyl-sn-glycerol. Triacylglycerol + H2O <=> 1,2-Diacyl-sn-glycerol + Fatty acid (R02250, EC 3.1.1.3). Catalysed by triacylglycerol lipase: AFUA_7G02040; TAG lipase / steryl ester hydrolase / phospholipase A2 / LPA acyltransferase: AFUA_4G08440; TAG lipase / lysophosphatidylethanolamine acyltransferase: AFUA_1G09110; lipase ATG15: AFUA_2G10900.
2. 1,2-Diacyl-sn-glycerol <=> 1-Acylglycerol. 1,2-Diacyl-sn-glycerol + H2O <=> 1-Acylglycerol + Fatty acid (R02687, EC 3.1.1.3). Catalysed by triacylglycerol lipase: AFUA_7G02040; TAG lipase / steryl ester hydrolase / phospholipase A2 / LPA acyltransferase: AFUA_4G08440; TAG lipase / lysophosphatidylethanolamine acyltransferase: AFUA_1G09110; lipase ATG15: AFUA_2G10900.
3. 1-Acylglycerol <=> Glycerol. 1-Acylglycerol + H2O <=> Glycerol + Fatty acid (R01351, EC 3.1.1.23). Catalysed by acylglycerol lipase: AFUA_3G14990.

Reaction sequence 57
1. alpha-D-Glucose <=> alpha-D-Glucose 6-phosphate. Reaction R01786 (AFUA_2G00450, AFUA_2G05910, AFUA_2G16330, AFUA_6G02230, AFUA_6G03980, AFUA_7G04040), as in step 1 of reaction sequence 10.
2. alpha-D-Glucose 6-phosphate <=> D-Glucose 1-phosphate. D-Glucose 1-phosphate <=> alpha-D-Glucose 6-phosphate (R00959, EC 5.4.2.2). Catalysed by phosphoglucomutase: AFUA_2G02120, AFUA_3G11830.
3. D-Glucose 1-phosphate <=> UDP-glucose. UTP + D-Glucose 1-phosphate <=> Diphosphate + UDP-glucose (R00289, EC 2.7.7.9). Catalysed by UTP--glucose-1-phosphate uridylyltransferase: AFUA_7G01830.

Reaction sequence 58
1. Pectin <=> Pectate. Pectin + n H2O <=> n Methanol + Pectate (R02362, EC 3.1.1.11). Catalysed by pectinesterase: AFUA_8G06880.
2. Pectate <=> Digalacturonate. Pectate + H2O <=> Digalacturonate + Pectate (R02360, EC 3.2.1.15). Catalysed by polygalacturonase: AFUA_1G17220, AFUA_4G13920, AFUA_8G01970.
3. Digalacturonate <=> D-Galacturonate. Digalacturonate + H2O <=> 2 D-Galacturonate (R07413, EC 3.2.1.67). Catalysed by galacturan 1,4-alpha-galacturonidase: AFUA_1G06140, AFUA_6G02980, AFUA_8G02630.

Reaction sequence 59
1. Phosphatidylethanolamine <=> Phosphatidyl-N-methylethanolamine. S-Adenosyl-L-methionine + Phosphatidylethanolamine <=> S-Adenosyl-L-homocysteine + Phosphatidyl-N-methylethanolamine (R02056, EC 2.1.1.17). Catalysed by phosphatidylethanolamine/phosphatidyl-N-methylethanolamine N-methyltransferase: AFUA_1G09050; phosphatidylethanolamine N-methyltransferase: AFUA_2G15970.
2. Phosphatidyl-N-methylethanolamine <=> Phosphatidyl-N-dimethylethanolamine. S-Adenosyl-L-methionine + Phosphatidyl-N-methylethanolamine <=> S-Adenosyl-L-homocysteine + Phosphatidyl-N-dimethylethanolamine (R03424, EC 2.1.1.71). Catalysed by phosphatidylethanolamine/phosphatidyl-N-methylethanolamine N-methyltransferase: AFUA_1G09050.
3. Phosphatidyl-N-dimethylethanolamine <=> Phosphatidylcholine. S-Adenosyl-L-methionine + Phosphatidyl-N-dimethylethanolamine <=> S-Adenosyl-L-homocysteine + Phosphatidylcholine (R01320, EC 2.1.1.71). Catalysed by phosphatidylethanolamine/phosphatidyl-N-methylethanolamine N-methyltransferase: AFUA_1G09050.

Reaction sequence 60
1. Ethanolamine <=> Ethanolamine phosphate. ATP + Ethanolamine <=> ADP + Ethanolamine phosphate (R01468, EC 2.7.1.82). Catalysed by ethanolamine kinase: AFUA_1G11550.
2. Ethanolamine phosphate <=> CDP-ethanolamine. CTP + Ethanolamine phosphate <=> Diphosphate + CDP-ethanolamine (R02038, EC 2.7.7.14). Catalysed by ethanolamine-phosphate cytidylyltransferase: AFUA_4G05940.
3. CDP-ethanolamine <=> Phosphatidylethanolamine. CDP-ethanolamine + 1,2-Diacyl-sn-glycerol <=> CMP + Phosphatidylethanolamine (R02057, EC 2.7.8.1). Catalysed by ethanolaminephosphotransferase: AFUA_3G06650, AFUA_8G04940.

Reaction sequence 61
1. Phosphatidate <=> CDP-diacylglycerol. CTP + Phosphatidate <=> Diphosphate + CDP-diacylglycerol (R01799, EC 2.7.7.41). Catalysed by phosphatidate cytidylyltransferase: AFUA_1G07010.
2. CDP-diacylglycerol <=> Phosphatidylserine. CDP-diacylglycerol + L-Serine <=> CMP + Phosphatidylserine (R01800, EC 2.7.8.8). Catalysed by CDP-diacylglycerol---serine O-phosphatidyltransferase: AFUA_4G13680.
3. Phosphatidylserine <=> Phosphatidylethanolamine. Phosphatidylserine <=> Phosphatidylethanolamine + CO2 (R02055, EC 4.1.1.65). Catalysed by phosphatidylserine decarboxylase: AFUA_1G15760, AFUA_1G16930, AFUA_3G13970, AFUA_6G00260, AFUA_7G01730.

Reaction sequence 62
1. Carbamoyl phosphate + L-Ornithine <=> L-Citrulline. Carbamoyl phosphate + L-Ornithine <=> Orthophosphate + L-Citrulline (R01398, EC 2.1.3.3). Catalysed by ornithine carbamoyltransferase: AFUA_4G07190.
2. L-Citrulline + L-Aspartate <=> N-(L-Arginino)succinate. ATP + L-Citrulline + L-Aspartate <=> AMP + Diphosphate + N-(L-Arginino)succinate (R01954, EC 6.3.4.5). Catalysed by argininosuccinate synthase: AFUA_2G04310.
3. N-(L-Arginino)succinate <=> L-Arginine + Fumarate. N-(L-Arginino)succinate <=> Fumarate + L-Arginine (R01086, EC 4.3.2.1). Catalysed by argininosuccinate lyase: AFUA_3G07790.

Reaction sequence 63 (genes listed for only part of it)
1. D-Glucose 1-phosphate <=> UDP-glucose. Reaction R00289 (AFUA_7G01830), as in step 3 of reaction sequence 57.
2. UDP-glucose <=> Amylose. UDP-glucose + Amylose <=> UDP + Amylose (R00292, EC 2.4.1.11). Catalysed by glycogen synthase: AFUA_5G02480; glycogenin: AFUA_1G05580.
3. From the substrate of step 1: D-Glucose 1-phosphate <=> ADP-glucose. Reaction R00948. No gene is listed for this step.
4. ADP-glucose <=> Amylose. Reaction R02421. No gene is listed for this step.
5. Amylose <=> Starch (R02110, EC 2.4.1.18). Catalysed by 1,4-alpha-glucan branching enzyme: AFUA_5G10540.

Reaction sequence 64 (genes listed for only part of it)
1. L-Tryptophan <=> 4-(3-Methylbut-2-enyl)-L-tryptophan. Dimethylallyl diphosphate + L-Tryptophan <=> Diphosphate + 4-(3-Methylbut-2-enyl)-L-tryptophan (R01657, EC 2.5.1.34). Catalysed by tryptophan 4-dimethylallyltransferase: AFUA_2G18040.
2. 4-(3-Methylbut-2-enyl)-L-tryptophan <=> 4-Dimethylallyl-L-abrine. 4-(3-Methylbut-2-enyl)-L-tryptophan + S-Adenosyl-L-methionine <=> 4-Dimethylallyl-L-abrine + S-Adenosyl-L-homocysteine (R10166, EC 2.1.1.261). Catalysed by 4-dimethylallyltryptophan N-methyltransferase: AFUA_2G18060.
3. 4-Dimethylallyl-L-abrine => Chanoclavine-I. Reaction R12104. No gene is listed for this step.
4. Chanoclavine-I <=> Chanoclavine-I aldehyde. Chanoclavine-I + NAD+ <=> Chanoclavine-I aldehyde + NADH + H+ (R10128, EC 1.1.1.332). Catalysed by chanoclavine-I dehydrogenase: AFUA_2G18000.

Reaction sequence 65
1. L-Histidine <=> Hercynine. L-Histidine + 3 S-Adenosyl-L-methionine + H+ <=> Hercynine + 3 S-Adenosyl-L-homocysteine (R01169, EC 2.1.1.44). Catalysed by L-histidine Nalpha-methyltransferase / hercynylcysteine S-oxide synthase: AFUA_2G15650.
2. Hercynine <=> S-(Hercyn-2-yl)-L-cysteine S-oxide. Hercynine + L-Cysteine + Oxygen <=> S-(Hercyn-2-yl)-L-cysteine S-oxide + H2O (R11014, EC 1.21.3.10). Catalysed by L-histidine Nalpha-methyltransferase / hercynylcysteine S-oxide synthase: AFUA_2G15650.
3. S-(Hercyn-2-yl)-L-cysteine S-oxide <=> Ergothioneine. S-(Hercyn-2-yl)-L-cysteine S-oxide + Reduced acceptor <=> Ergothioneine + Pyruvate + Ammonia + Acceptor (R11023, EC 4.4.1.36). Catalysed by hercynylcysteine S-oxide lyase: AFUA_2G13295.

Reaction sequence 66
1. D-Mannose <=> D-Mannose 6-phosphate. ATP + D-Mannose <=> ADP + D-Mannose 6-phosphate (R01326, EC 2.7.1.1). Catalysed by hexokinase: AFUA_2G00450, AFUA_2G05910, AFUA_2G16330, AFUA_6G02230, AFUA_6G03980, AFUA_7G04040.
2. D-Mannose 6-phosphate <=> D-Mannose 1-phosphate (R01818, EC 5.4.2.8). Catalysed by phosphomannomutase: AFUA_3G03020; phosphomannomutase: AFUA_6G06580.
3. D-Mannose 1-phosphate <=> GDP-mannose. GTP + D-Mannose 1-phosphate <=> Diphosphate + GDP-mannose (R00885, EC 2.7.7.13). Catalysed by mannose-1-phosphate guanylyltransferase: AFUA_4G11510, AFUA_6G07620.

Reaction sequence 67
1. L-Arginine <=> L-Ornithine. L-Arginine + H2O <=> L-Ornithine + Urea (R00551, EC 3.5.3.1). Catalysed by arginase: AFUA_3G11430.
2. L-Ornithine <=> Putrescine. L-Ornithine <=> Putrescine + CO2 (R00670, EC 4.1.1.17). Catalysed by ornithine decarboxylase: AFUA_4G08010, AFUA_7G08450, AFUA_8G06540.

Reaction sequence 68
1. L-Glutamate <=> gamma-L-Glutamyl-L-cysteine. ATP + L-Glutamate + L-Cysteine <=> ADP + Orthophosphate + gamma-L-Glutamyl-L-cysteine (R00894, EC 6.3.2.2). Catalysed by glutamate---cysteine ligase catalytic subunit: AFUA_3G13900; glutamate---cysteine ligase regulatory subunit: AFUA_3G14280.
2. gamma-L-Glutamyl-L-cysteine <=> Glutathione. ATP + gamma-L-Glutamyl-L-cysteine + Glycine <=> ADP + Orthophosphate + Glutathione (R00497, EC 6.3.2.3). Catalysed by glutathione synthase: AFUA_5G06610.

Reaction sequence 69
1. Sphingosine <=> Sphingosine 1-phosphate. Sphingosine + ATP <=> Sphingosine 1-phosphate + ADP (R01926, EC 2.7.1.91). Catalysed by sphingosine kinase: AFUA_1G10980.
2. Sphingosine 1-phosphate <=> Ethanolamine phosphate. Sphingosine 1-phosphate <=> Ethanolamine phosphate + Hexadecenal (R06516, EC 4.1.2.27). Catalysed by sphinganine-1-phosphate aldolase: AFUA_4G10470.

Reaction sequence 70
1. Starch <=> D-Glucose 1-phosphate. Starch + Orthophosphate <=> Amylose + D-Glucose 1-phosphate (R02111, EC 2.4.1.1). Catalysed by glycogen phosphorylase: AFUA_1G12920; glycogen debranching enzyme: AFUA_1G02140.
2. D-Glucose 1-phosphate <=> D-Glucose 6-phosphate (R08639, EC 5.4.2.2). Catalysed by phosphoglucomutase: AFUA_2G02120, AFUA_3G11830.

Reaction sequence 71
1. Octanoyl-[acp] <=> [Glycine cleavage system H]-N6-octanoyl-L-lysine. Octanoyl-[acp] + Glycine cleavage system H <=> [Glycine cleavage system H]-N6-octanoyl-L-lysine + Acyl-carrier protein (R12428, EC 2.3.1.181). Catalysed by lipoyl(octanoyl) transferase 2: AFUA_3G06680.
2. [Glycine cleavage system H]-N6-octanoyl-L-lysine <=> Dihydrolipoylprotein. [Glycine cleavage system H]-N6-octanoyl-L-lysine + [Fe-S] cluster scaffold protein carrying a [4Fe-4S]2+ cluster + 2 S-Adenosyl-L-methionine + 2 Reduced [2Fe-2S] ferredoxin + 8 H+ <=> Dihydrolipoylprotein + [Fe-S] cluster scaffold protein + 2 Hydrogen sulfide + 4 Fe2+ + 2 L-Methionine + 2 5'-Deoxyadenosine + 2 Oxidized [2Fe-2S] ferredoxin (R12424, EC 2.8.1.8). Catalysed by lipoyl synthase: AFUA_3G06560.

Reaction sequence 72
1. L-Ornithine <=> N5-Hydroxy-L-ornithine. Reaction R10789 (AFUA_2G07680), as in step 3 of reaction sequence 51.
2. N5-Hydroxy-L-ornithine <=> N5-Acetyl-N5-hydroxy-L-ornithine. N5-Hydroxy-L-ornithine + Acetyl-CoA <=> N5-Acetyl-N5-hydroxy-L-ornithine + CoA (R13749, EC 2.3.1.-). Catalysed by N5-hydroxyornithine acetyltransferase: AFUA_1G04450.
3. N5-Acetyl-N5-hydroxy-L-ornithine <=> Ferricrocin. 3 N5-Acetyl-N5-hydroxy-L-ornithine + 2 Glycine + L-Serine <=> Ferricrocin (R13750). Catalysed by ferricrocin synthase: AFUA_1G17200.

Reaction sequence 73 (genes listed for only part of it)
1. Palmitoyl-CoA <=> trans-Hexadec-2-enoyl-CoA. Palmitoyl-CoA + FAD <=> trans-Hexadec-2-enoyl-CoA + FADH2 (R01279, EC 1.3.3.6, 1.3.8.7). Catalysed by acyl-CoA oxidase: AFUA_7G06090, AFUA_7G06100; acyl-CoA dehydrogenase: AFUA_5G06500, AFUA_7G06510.
2. trans-Hexadec-2-enoyl-CoA <=> (S)-3-Hydroxyhexadecanoyl-CoA. (S)-3-Hydroxyhexadecanoyl-CoA <=> trans-Hexadec-2-enoyl-CoA + H2O (R04738, EC 4.2.1.17). Catalysed by enoyl-CoA hydratase: AFUA_2G10920, AFUA_8G01210.
3. (S)-3-Hydroxyhexadecanoyl-CoA <=> 3-Oxopalmitoyl-CoA. Reaction R04737. No gene is listed for this step.
4. 3-Oxopalmitoyl-CoA <=> Tetradecanoyl-CoA + Acetyl-CoA. Tetradecanoyl-CoA + Acetyl-CoA <=> CoA + 3-Oxopalmitoyl-CoA (R03991, EC 2.3.1.16). Catalysed by acetyl-CoA acyltransferase 1: AFUA_4G10950, AFUA_7G04080.
5. Tetradecanoyl-CoA <=> trans-Tetradec-2-enoyl-CoA. Tetradecanoyl-CoA + FAD <=> trans-Tetradec-2-enoyl-CoA + FADH2 (R03990, EC 1.3.3.6, 1.3.8.7). Catalysed by acyl-CoA oxidase: AFUA_7G06090, AFUA_7G06100; acyl-CoA dehydrogenase: AFUA_5G06500, AFUA_7G06510.
6. trans-Tetradec-2-enoyl-CoA <=> (S)-3-Hydroxytetradecanoyl-CoA. (S)-3-Hydroxytetradecanoyl-CoA <=> trans-Tetradec-2-enoyl-CoA + H2O (R04740, EC 4.2.1.17). Catalysed by enoyl-CoA hydratase: AFUA_2G10920, AFUA_8G01210.
7. (S)-3-Hydroxytetradecanoyl-CoA <=> 3-Oxotetradecanoyl-CoA. Reaction R04739. No gene is listed for this step.
8. 3-Oxotetradecanoyl-CoA <=> Lauroyl-CoA + Acetyl-CoA. Lauroyl-CoA + Acetyl-CoA <=> CoA + 3-Oxotetradecanoyl-CoA (R03858, EC 2.3.1.16). Catalysed by acetyl-CoA acyltransferase 1: AFUA_4G10950, AFUA_7G04080.
9. Lauroyl-CoA <=> 2-trans-Dodecenoyl-CoA. Lauroyl-CoA + FAD <=> 2-trans-Dodecenoyl-CoA + FADH2 (R03857, EC 1.3.3.6, 1.3.8.7). Catalysed by acyl-CoA oxidase: AFUA_7G06090, AFUA_7G06100; acyl-CoA dehydrogenase: AFUA_5G06500, AFUA_7G06510.
10. 2-trans-Dodecenoyl-CoA <=> (S)-3-Hydroxydodecanoyl-CoA. (S)-3-Hydroxydodecanoyl-CoA <=> 2-trans-Dodecenoyl-CoA + H2O (R04170, EC 4.2.1.17). Catalysed by enoyl-CoA hydratase: AFUA_2G10920, AFUA_8G01210.
11. (S)-3-Hydroxydodecanoyl-CoA <=> 3-Oxododecanoyl-CoA. Reaction R04741. No gene is listed for this step.
12. 3-Oxododecanoyl-CoA <=> Decanoyl-CoA + Acetyl-CoA. Decanoyl-CoA + Acetyl-CoA <=> CoA + 3-Oxododecanoyl-CoA (R04742, EC 2.3.1.16). Catalysed by acetyl-CoA acyltransferase 1: AFUA_4G10950, AFUA_7G04080.
13. Decanoyl-CoA <=> trans-Dec-2-enoyl-CoA. Decanoyl-CoA + FAD <=> trans-Dec-2-enoyl-CoA + FADH2 (R04754, EC 1.3.3.6, 1.3.8.7). Catalysed by acyl-CoA oxidase: AFUA_7G06090, AFUA_7G06100; acyl-CoA dehydrogenase: AFUA_5G06500, AFUA_7G06510.
14. trans-Dec-2-enoyl-CoA <=> (S)-Hydroxydecanoyl-CoA. (S)-Hydroxydecanoyl-CoA <=> trans-Dec-2-enoyl-CoA + H2O (R04744, EC 4.2.1.17). Catalysed by enoyl-CoA hydratase: AFUA_2G10920, AFUA_8G01210.
15. (S)-Hydroxydecanoyl-CoA <=> 3-Oxodecanoyl-CoA. Reaction R04743. No gene is listed for this step.
16. 3-Oxodecanoyl-CoA <=> Octanoyl-CoA + Acetyl-CoA. Octanoyl-CoA + Acetyl-CoA <=> CoA + 3-Oxodecanoyl-CoA (R03778, EC 2.3.1.16). Catalysed by acetyl-CoA acyltransferase 1: AFUA_4G10950, AFUA_7G04080.
17. Octanoyl-CoA <=> trans-Oct-2-enoyl-CoA. Octanoyl-CoA + FAD <=> trans-Oct-2-enoyl-CoA + FADH2 (R03777, EC 1.3.3.6, 1.3.8.7). Catalysed by acyl-CoA oxidase: AFUA_7G06090, AFUA_7G06100; acyl-CoA dehydrogenase: AFUA_5G06500, AFUA_7G06510.
18. trans-Oct-2-enoyl-CoA <=> (S)-3-Hydroxyoctanoyl-CoA. (S)-3-Hydroxyoctanoyl-CoA <=> trans-Oct-2-enoyl-CoA + H2O (R04746, EC 4.2.1.17). Catalysed by enoyl-CoA hydratase: AFUA_2G10920, AFUA_8G01210.
19. (S)-3-Hydroxyoctanoyl-CoA <=> 3-Oxooctanoyl-CoA. Reaction R04745. No gene is listed for this step.
20. 3-Oxooctanoyl-CoA <=> Hexanoyl-CoA + Acetyl-CoA. Hexanoyl-CoA + Acetyl-CoA <=> CoA + 3-Oxooctanoyl-CoA (R04747, EC 2.3.1.16). Catalysed by acetyl-CoA acyltransferase 1: AFUA_4G10950, AFUA_7G04080.
21. Hexanoyl-CoA <=> trans-Hex-2-enoyl-CoA. Hexanoyl-CoA + FAD <=> trans-Hex-2-enoyl-CoA + FADH2 (R04751, EC 1.3.3.6, 1.3.8.5, 1.3.8.7). Catalysed by acyl-CoA oxidase: AFUA_7G06090, AFUA_7G06100; acyl-CoA dehydrogenase: AFUA_5G06500, AFUA_7G06510; short-chain 2-methylacyl-CoA dehydrogenase: AFUA_1G14850.
22. trans-Hex-2-enoyl-CoA <=> (S)-Hydroxyhexanoyl-CoA. (S)-Hydroxyhexanoyl-CoA <=> trans-Hex-2-enoyl-CoA + H2O (R04749, EC 4.2.1.17). Catalysed by enoyl-CoA hydratase: AFUA_2G10920, AFUA_8G01210.
23. (S)-Hydroxyhexanoyl-CoA <=> 3-Oxohexanoyl-CoA. Reaction R04748. No gene is listed for this step.
24. 3-Oxohexanoyl-CoA <=> Butanoyl-CoA + Acetyl-CoA. Acetyl-CoA + Butanoyl-CoA <=> CoA + 3-Oxohexanoyl-CoA (R01177, EC 2.3.1.16, 2.3.1.9). Catalysed by acetyl-CoA C-acetyltransferase: AFUA_6G14200, AFUA_8G04000; acetyl-CoA acyltransferase 1: AFUA_4G10950, AFUA_7G04080.
25. Butanoyl-CoA <=> Crotonoyl-CoA. Butanoyl-CoA + FAD <=> FADH2 + Crotonoyl-CoA (R01175, EC 1.3.3.6, 1.3.8.7). Catalysed by acyl-CoA oxidase: AFUA_7G06090, AFUA_7G06100; acyl-CoA dehydrogenase: AFUA_5G06500, AFUA_7G06510; short-chain 2-methylacyl-CoA dehydrogenase: AFUA_1G14850.
26. Crotonoyl-CoA <=> (S)-3-Hydroxybutanoyl-CoA. (S)-3-Hydroxybutanoyl-CoA <=> Crotonoyl-CoA + H2O (R03026, EC 4.2.1.17). Catalysed by enoyl-CoA hydratase: AFUA_2G10920, AFUA_8G01210.
27. (S)-3-Hydroxybutanoyl-CoA <=> Acetoacetyl-CoA. Reaction R01975. No gene is listed for this step.
28. Acetoacetyl-CoA <=> Acetyl-CoA. Reaction R00238 (AFUA_6G14200, AFUA_8G04000, AFUA_4G10950, AFUA_7G04080), as in step 1 of reaction sequence 20.

Reaction sequence 74
1. trans,trans-Farnesyl diphosphate <=> Presqualene diphosphate. Reaction R00702 (AFUA_7G01220), as in step 1 of reaction sequence 2.
2. Presqualene diphosphate <=> Squalene. Reaction R02872 (AFUA_7G01220), as in step 2 of reaction sequence 2.
3. Squalene <=> (S)-2,3-Epoxysqualene. Reaction R02874 (AFUA_5G07780), as in step 3 of reaction sequence 2.
4. (S)-2,3-Epoxysqualene <=> Lanosterol. Reaction R03199 (AFUA_4G12040, AFUA_5G04080), as in step 4 of reaction sequence 2.
5. Lanosterol <=> 4,4-Dimethyl-5alpha-cholesta-8,14,24-trien-3beta-ol. Reaction R05640 (AFUA_4G06890, AFUA_7G03740), as in step 5 of reaction sequence 2.
6. 4,4-Dimethyl-5alpha-cholesta-8,14,24-trien-3beta-ol <=> 14-Demethyllanosterol. Reaction R05639 (AFUA_1G03150, AFUA_1G05720), as in step 6 of reaction sequence 2.
7. 14-Demethyllanosterol <=> 4alpha-Methylzymosterol-4-carboxylate. Reaction R07509 (AFUA_4G04820, AFUA_8G02440), as in step 7 of reaction sequence 2.
8. 4alpha-Methylzymosterol-4-carboxylate <=> 3-Keto-4-methylzymosterol. Reaction R07494 (AFUA_2G15030, AFUA_2G17400), as in step 8 of reaction sequence 2.

The pathway described above: Metabolic pathways - Aspergillus fumigatus
KEGG pathway afm01100
